Fatty acid elongation in Limosilactobacillus reuteri
Subsystem of Lreu_ra_ke (Lactobacillus_reuteri_MM41A_GEM), a genome-scale metabolic model of Limosilactobacillus reuteri. It holds 6 reactions and 1 gene.

- Acetyl-CoA + Butanoyl-CoA ⇌ CoA + 3-Oxohexanoyl-CoA in the unknownCompartment1. butanoyl-CoA:acetyl-CoA C-butanoyltransferase, encoded by MBLCLPDI_00057. Included by getKEGGModelFromOrganism (using HMMs)
- Acetyl-CoA + Octanoyl-CoA ⇌ CoA + 3-Oxodecanoyl-CoA in the unknownCompartment1. Octanoyl-CoA:acetyl-CoA C-acyltransferase, encoded by MBLCLPDI_00057. Included by getKEGGModelFromOrganism (using HMMs)
- Acetyl-CoA + Lauroyl-CoA ⇌ CoA + 3-Oxotetradecanoyl-CoA in the unknownCompartment1. Lauroyl-CoA:acetyl-CoA C-acyltransferase, encoded by MBLCLPDI_00057. Included by getKEGGModelFromOrganism (using HMMs)
- Acetyl-CoA + Tetradecanoyl-CoA ⇌ CoA + 3-Oxopalmitoyl-CoA in the unknownCompartment1. myristoyl-CoA:acetylCoA C-myristoyltransferase, encoded by MBLCLPDI_00057. Included by getKEGGModelFromOrganism (using HMMs)
- Acetyl-CoA + Decanoyl-CoA ⇌ CoA + 3-Oxododecanoyl-CoA in the unknownCompartment1. Decanoyl-CoA:acetyl-CoA C-acyltransferase, encoded by MBLCLPDI_00057. Included by getKEGGModelFromOrganism (using HMMs)
- Acetyl-CoA + Hexanoyl-CoA ⇌ CoA + 3-Oxooctanoyl-CoA in the unknownCompartment1. Hexanoyl-CoA:acetyl-CoA C-acyltransferase, encoded by MBLCLPDI_00057. Included by getKEGGModelFromOrganism (using HMMs)